Cardiolipin Biosynthesis CL(18:2(9Z,12Z)/18:2(9Z,12Z)/18:1(9Z)/22:5(7Z,10Z,13Z,16Z,19Z)) (SMP0657575)

Organism: Rattus norvegicus
Category: Metabolite Pathway / Metabolic

Description
Cardiolipin (CL) is an important component of the inner mitochondrial membrane where it constitutes about 20% of the total lipid composition. It is essential for the optimal function of numerous enzymes that are involved in mitochondrial energy metabolism (Wikipedia). Cardiolipin biosynthesis occurs mainly in the mitochondria, but there also exists an alternative synthesis route for CDP-diacylglycerol that takes place in the endoplasmic reticulum. This second route may supplement this pathway. All membrane-localized enzymes are coloured dark green in the image. First, dihydroxyacetone phosphate (or glycerone phosphate) from glycolysis is used by the cytosolic enzyme glycerol-3-phosphate dehydrogenase [NAD(+)] to synthesize sn-glycerol 3-phosphate. Second, the mitochondrial outer membrane enzyme glycerol-3-phosphate acyltransferase esterifies an acyl-group to the sn-1 position of sn-glycerol 3-phosphate to form 1-acyl-sn-glycerol 3-phosphate (lysophosphatidic acid or LPA). Third, the enzyme 1-acyl-sn-glycerol-3-phosphate acyltransferase converts LPA into phosphatidic acid (PA or 1,2-diacyl-sn-glycerol 3-phosphate) by esterifying an acyl-group to the sn-2 position of the glycerol backbone. PA is then transferred to the inner mitochondrial membrane to continue cardiolipin synthesis. Fourth, magnesium-dependent phosphatidate cytidylyltransferase catalyzes the conversion of PA into CDP-diacylglycerol. Fifth, CDP-diacylglycerol--glycerol-3-phosphate 3-phosphatidyltransferase synthesizes phosphatidylglycerophosphate (PGP). Sixth, phosphatidylglycerophosphatase and protein-tyrosine phosphatase dephosphorylates PGP to form phosphatidylglycerol (PG). Last, cardiolipin synthase catalyzes the synthesis of cardiolipin by transferring a phosphatidyl group from a second CDP-diacylglycerol to PG. It requires a divalent metal cation cofactor.

References
PMID 15057822, PMID 22673903, PMID 15489334, PMID 15632090